Pantothenate and CoA biosynthesis in Rothia dentocariosa
Subsystem of 2047.689 (emmamglass/PATHGENN), a genome-scale metabolic model of Rothia dentocariosa. It holds 13 reactions and 13 genes.
The model file names no subsystems; reactions are grouped by the subsystem or pathway that their identifiers have in BiGG, VMH, KEGG or MetaCyc, so a group may be only a fragment of its pathway.
The model names genes by KEGG entries, such as rdn:HMPREF0733_10264. These are probably homologs, not this organism's own genes.

reaction | equation | compartment | EC | gene rule | PMID
rxn02128_c: ATP:pantothenate 4'-phosphotransferase | Pantetheine + ATP ⇌ Phosphopantetheine + ADP + H+ | cytosol | 2.7.1.33, 2.7.1.34 | rdn:HMPREF0733_10264 | -
rxn32643_c: Pantetheine-Phosphate Adenylyltransferase | ATP + Phosphopantetheine → PPi + Dephospho-CoA | cytosol | 2.7.7.3 | rhoz:GXP67_34180 or rdn:HMPREF0733_12134 | -
rxn33067_c: Dephospho-Coa Kinase | Dephospho-CoA + ATP → ADP + CoA + H+ | cytosol | 2.7.1.24 | rdn:HMPREF0733_11834 | -
rxn03047_c: ATP:pantothenate 4'-phosphotransferase | N-Pantothenoylcysteine + ATP ⇌ (R)-4'-Phosphopantothenoyl-L-cysteine + ADP + H+ | cytosol | 2.7.1.33 | rdn:HMPREF0733_10264 | -
rxn02341_c: N-[(R)-4'-Phosphopantothenoyl]-L-cysteine carboxy-lyase | (R)-4'-Phosphopantothenoyl-L-cysteine + H+ → CO2 + Phosphopantetheine | cytosol | 4.1.1.36 | cmi:CMM_0683 or rdn:HMPREF0733_11984 | -
rxn06023_c: CoA:apo-[acyl-carrier-protein] pantetheinephosphotransferase | apo-ACP + CoA ⇌ Adenosine 3-5-bisphosphate + ACP | cytosol | 2.7.8.-, 2.7.8.7 | rdn:HMPREF0733_10262 or rdn:HMPREF0733_10556 | -
rxn33164_c: Acetolactate Synthase | 2 Pyruvate + H+ → ALCTT + CO2 | cytosol | 2.2.1.6 | rdn:HMPREF0733_12200 or rdn:HMPREF0733_12199 | -
rxn33637_c: 2,3-Dihydroxy-3-Methylbutanoate:Nadp+ Oxidoreductase (Isomerizing) | NADPH + H+ + ALCTT ⇌ NADP + 2,3-Dihydroxy-isovalerate | cytosol | 1.1.1.86 | rdn:HMPREF0733_12198 | -
rxn32553_c: 2,3-Dihydroxy-3-methylbutanoate hydro-lyase | 2,3-Dihydroxy-isovalerate → H2O + 3-Methyl-2-oxobutanoate | cytosol | 4.2.1.9 | rdn:HMPREF0733_11188 | -
rxn30578_c: 3-CH3-2-OXOBUTANOATE-OH-CH3-XFER-RXN | 5-10-Methylenetetrahydrofolate + H2O + 3-Methyl-2-oxobutanoate ⇌ 2-Dehydropantoate + Tetrahydrofolate | cytosol | 2.1.2.11 | rdn:HMPREF0733_11688 | -
R03018_c: ATP:pantothenate 4-phosphotransferase | PAN [extracellular] + H2O [cytosol] + ATP [cytosol] → ADP [cytosol] + Phosphate [cytosol] + H+ [cytosol] + PAN [cytosol] | several | - | - | -
rxn12510_c: ATP:pantothenate 4'-phosphotransferase | PAN + ATP ⇌ 4-phosphopantothenate + ADP + H+ | cytosol | 2.7.1.33 | rdn:HMPREF0733_10264 | -
rxn09177_c: (R)-4'-Phosphopantothenate:L-Cysteine Ligase | CTP + 4-phosphopantothenate + L-Cysteine → PPi + CMP + 2 H+ + (R)-4'-Phosphopantothenoyl-L-cysteine | cytosol | 6.3.2.5 | cmi:CMM_0683 or rdn:HMPREF0733_11984 | -

Genes: rdn:HMPREF0733_10264, rdn:HMPREF0733_11834, rdn:HMPREF0733_11688, rdn:HMPREF0733_10262, rdn:HMPREF0733_10556, cmi:CMM_0683, rdn:HMPREF0733_11984, rdn:HMPREF0733_11188, rhoz:GXP67_34180, rdn:HMPREF0733_12134, rdn:HMPREF0733_12200, rdn:HMPREF0733_12199, rdn:HMPREF0733_12198